# Aminoacyl-tRNA biosynthesis - Salmonella enterica subsp. enterica serovar Agona 24249
KEGG pathway sens00970
Organism: Salmonella enterica subsp. enterica serovar Agona 24249 (Prokaryotes > Bacteria > Enterobacteria > Salmonella)
Derived from the reference map by orthology, which does not show that the pathway is active here.
Class: Genetic Information Processing > Translation

[Reactions]
  L-Tyrosine => L-Tyrosyl-tRNA(Tyr). ATP + L-Tyrosine + tRNA(Tyr) <=> AMP + Diphosphate + L-Tyrosyl-tRNA(Tyr) (R02918, EC 6.1.1.1). Catalysed by tyrosyl-tRNA synthetase: Q786_08010.
  L-Alanine => L-Alanyl-tRNA. ATP + L-Alanine + tRNA(Ala) <=> AMP + Diphosphate + L-Alanyl-tRNA (R03038, EC 6.1.1.7). Catalysed by alanyl-tRNA synthetase: Q786_13590.
  L-Arginine => L-Arginyl-tRNA(Arg). ATP + L-Arginine + tRNA(Arg) <=> AMP + Diphosphate + L-Arginyl-tRNA(Arg) (R03646, EC 6.1.1.19). Catalysed by arginyl-tRNA synthetase: Q786_05655.
  L-Asparagine => L-Asparaginyl-tRNA(Asn). ATP + L-Asparagine + tRNA(Asn) <=> AMP + Diphosphate + L-Asparaginyl-tRNA(Asn) (R03648, EC 6.1.1.22). Catalysed by asparaginyl-tRNA synthetase: Q786_04675.
  L-Cysteine => L-Cysteinyl-tRNA(Cys). ATP + L-Cysteine + tRNA(Cys) <=> AMP + Diphosphate + L-Cysteinyl-tRNA(Cys) (R03650, EC 6.1.1.16). Catalysed by cysteinyl-tRNA synthetase: cysS (Q786_02650).
  L-Glutamine => Glutaminyl-tRNA. ATP + L-Glutamine + tRNA(Gln) <=> AMP + Diphosphate + Glutaminyl-tRNA (R03652, EC 6.1.1.18). Catalysed by glutaminyl-tRNA synthetase: Q786_03375.
  Glycine => Glycyl-tRNA(Gly). ATP + Glycine + tRNA(Gly) <=> AMP + Diphosphate + Glycyl-tRNA(Gly) (R03654, EC 6.1.1.14). Catalysed by glycyl-tRNA synthetase alpha chain: Q786_17860; glycyl-tRNA synthetase beta chain: glyS (Q786_17855).
  L-Histidine => L-Histidyl-tRNA(His). ATP + L-Histidine + tRNA(His) <=> AMP + Diphosphate + L-Histidyl-tRNA(His) (R03655, EC 6.1.1.21). Catalysed by histidyl-tRNA synthetase: hisS (Q786_12480).
  L-Isoleucine => L-Isoleucyl-tRNA(Ile). ATP + L-Isoleucine + tRNA(Ile) <=> AMP + Diphosphate + L-Isoleucyl-tRNA(Ile) (R03656, EC 6.1.1.5). Catalysed by isoleucyl-tRNA synthetase: ileS (Q786_00225).
  L-Leucine => L-Leucyl-tRNA. ATP + L-Leucine + tRNA(Leu) <=> AMP + Diphosphate + L-Leucyl-tRNA (R03657, EC 6.1.1.4). Catalysed by leucyl-tRNA synthetase: leuS (Q786_03175).
  L-Lysine => L-Lysyl-tRNA. ATP + L-Lysine + tRNA(Lys) <=> AMP + Diphosphate + L-Lysyl-tRNA (R03658, EC 6.1.1.6). Catalysed by lysyl-tRNA synthetase, class II: lysS (Q786_14710).
  L-Methionine => L-Methionyl-tRNA. ATP + L-Methionine + tRNA(Met) <=> AMP + Diphosphate + L-Methionyl-tRNA (R03659, EC 6.1.1.10). Catalysed by methionyl-tRNA synthetase: metG (Q786_10690).
  L-Methionyl-tRNA + 10-Formyltetrahydrofolate <=> Tetrahydrofolate + N-Formylmethionyl-tRNA (R03940, EC 2.1.2.9). Catalysed by methionyl-tRNA formyltransferase: fmt (Q786_16615).
  L-Phenylalanine => L-Phenylalanyl-tRNA(Phe). ATP + L-Phenylalanine + tRNA(Phe) <=> AMP + Diphosphate + L-Phenylalanyl-tRNA(Phe) (R03660, EC 6.1.1.20). Catalysed by phenylalanyl-tRNA synthetase alpha chain: Q786_08570; phenylalanyl-tRNA synthetase beta chain: pheT (Q786_08565).
  L-Proline => L-Prolyl-tRNA(Pro). ATP + L-Proline + tRNA(Pro) <=> AMP + Diphosphate + L-Prolyl-tRNA(Pro) (R03661, EC 6.1.1.15). Catalysed by prolyl-tRNA synthetase: Q786_01270.
  L-Serine => L-Seryl-tRNA(Ser). ATP + L-Serine + tRNA(Ser) <=> AMP + Diphosphate + L-Seryl-tRNA(Ser) (R03662, EC 6.1.1.11). Catalysed by seryl-tRNA synthetase: Q786_04490.
  L-Threonine => L-Threonyl-tRNA(Thr). ATP + L-Threonine + tRNA(Thr) <=> AMP + Diphosphate + L-Threonyl-tRNA(Thr) (R03663, EC 6.1.1.3). Catalysed by threonyl-tRNA synthetase: thrS (Q786_08590).
  L-Tryptophan => L-Tryptophanyl-tRNA(Trp). ATP + L-Tryptophan + tRNA(Trp) <=> AMP + Diphosphate + L-Tryptophanyl-tRNA(Trp) (R03664, EC 6.1.1.2). Catalysed by tryptophanyl-tRNA synthetase: Q786_16985, Q786_22385.
  L-Valine => L-Valyl-tRNA(Val). ATP + L-Valine + tRNA(Val) <=> AMP + Diphosphate + L-Valyl-tRNA(Val) (R03665, EC 6.1.1.9). Catalysed by valyl-tRNA synthetase: Q786_22050.
  L-Aspartate => L-Aspartyl-tRNA(Asp). tRNA(Asp) + L-Aspartate + ATP <=> L-Aspartyl-tRNA(Asp) + Diphosphate + AMP (R05577, EC 6.1.1.12). Catalysed by aspartyl-tRNA synthetase: Q786_05695.
  L-Glutamate => L-Glutamyl-tRNA(Glu). tRNA(Glu) + L-Glutamate + ATP <=> L-Glutamyl-tRNA(Glu) + Diphosphate + AMP (R05578, EC 6.1.1.17). Catalysed by glutamyl-tRNA synthetase: gltX (Q786_11930).
  L-Serine => L-Seryl-tRNA(Sec). ATP + L-Serine + tRNA(Sec) <=> AMP + Diphosphate + L-Seryl-tRNA(Sec) (R08218, EC 6.1.1.11). Catalysed by seryl-tRNA synthetase: Q786_04490.
  L-Seryl-tRNA(Sec) => L-Selenocysteinyl-tRNA(Sec). L-Seryl-tRNA(Sec) + Selenophosphoric acid <=> L-Selenocysteinyl-tRNA(Sec) + Orthophosphate (R08219, EC 2.9.1.1). Catalysed by L-seryl-tRNA(Ser) seleniumtransferase: Q786_17995, Q786_21905.

[Other genes on the map]
  Q786_01315: tRNA-Ala [K14218]
  Q786_11910: tRNA-Ala [K14218]
  Q786_11915: tRNA-Ala [K14218]
  Q786_19560: tRNA-Ala [K14218]
  Q786_20265: tRNA-Ala [K14218]
  Q786_02730: tRNA-Arg [K14219]
  Q786_08945: tRNA-Arg [K14219]
  Q786_09020: tRNA-Arg [K14219]
  Q786_11820: tRNA-Arg [K14219]
  Q786_13560: tRNA-Arg [K14219]
  Q786_13565: tRNA-Arg [K14219]
  Q786_13570: tRNA-Arg [K14219]
  Q786_13575: tRNA-Arg [K14219]
  Q786_19265: tRNA-Arg [K14219]
  Q786_09645: tRNA-Asn [K14220]
  Q786_09805: tRNA-Asn [K14220]
  Q786_09855: tRNA-Asn [K14220]
  Q786_09865: tRNA-Asn [K14220]
  Q786_01330: tRNA-Asp [K14221]
  Q786_01385: tRNA-Asp [K14221]
  Q786_19085: tRNA-Asp [K14221]
  Q786_05495: tRNA-Cys [K14222]
  Q786_03300: tRNA-Gln [K14223]
  Q786_03305: tRNA-Gln [K14223]
  Q786_03315: tRNA-Gln [K14223]
  Q786_03320: tRNA-Gln [K14223]
  Q786_12895: tRNA-Glu [K14224]
  Q786_16565: tRNA-Glu [K14224]
  Q786_19070: tRNA-Glu [K14224]
  Q786_20465: tRNA-Glu [K14224]
  Q786_05490: tRNA-Gly [K14225]
  Q786_14695: tRNA-Gly [K14225]
  Q786_20305: tRNA-Gly [K14225]
  Q786_21430: tRNA-Gly [K14225]
  Q786_21435: tRNA-Gly [K14225]
  Q786_21440: tRNA-Gly [K14225]
  Q786_19270: tRNA-His [K14226]
  Q786_01310: tRNA-Ile [K14227]
  Q786_19555: tRNA-Ile [K14227]
  Q786_20260: tRNA-Ile [K14227]
  Q786_03325: tRNA-Leu [K14228]
  Q786_05500: tRNA-Leu [K14228]
  Q786_16040: tRNA-Leu [K14228]
  Q786_19275: tRNA-Leu [K14228]
  Q786_22105: tRNA-Leu [K14228]
  Q786_22545: tRNA-Leu [K14228]
  Q786_22550: tRNA-Leu [K14228]
  Q786_22555: tRNA-Leu [K14228]
  Q786_11950: tRNA-Lys [K14229]
  Q786_03310: tRNA-Met [K14230]
  Q786_03330: tRNA-Met [K14230]
  Q786_14450: tRNA-Met [K14230]
  Q786_14455: tRNA-Met [K14230]
  Q786_15670: tRNA-Met [K14230]
  Q786_16025: tRNA-Met [K14230]
  Q786_15110: tRNA-Phe [K14231]
  Q786_21270: tRNA-Phe [K14231]
  Q786_11060: tRNA-Pro [K14232]
  Q786_17750: tRNA-Pro [K14232]
  Q786_19280: tRNA-Pro [K14232]
  Q786_04425: tRNA-Ser [K14233]
  Q786_04845: tRNA-Ser [K14233]
  Q786_09595: tRNA-Ser [K14233]
  Q786_09635: tRNA-Ser [K14233]
  Q786_13580: tRNA-Ser [K14233]
  Q786_01600: tRNA-Thr [K14234]
  Q786_16550: tRNA-Thr [K14234]
  Q786_20295: tRNA-Thr [K14234]
  Q786_20310: tRNA-Thr [K14234]
  Q786_19090: tRNA-Trp [K14235]
  Q786_06395: tRNA-Tyr [K14236]
  Q786_06400: tRNA-Tyr [K14236]
  Q786_20300: tRNA-Tyr [K14236]
  Q786_03645: tRNA-Val [K14237]
  Q786_08135: tRNA-Val [K14237]
  Q786_08140: tRNA-Val [K14237]
  Q786_11935: tRNA-Val [K14237]
  Q786_11940: tRNA-Val [K14237]
  Q786_11945: tRNA-Val [K14237]
  Q786_18345: tRNA-Sec [K14238]
